One subsystem of iMK_draft05 (jdtibochab/sensitivityAnalysis), a genome-scale metabolic model of an organism or community that the file does not name: 1056 reactions and 4 genes (part 5 of 12).
The model file names no subsystems; reactions are grouped by the subsystem or pathway that their identifiers have in BiGG, VMH, KEGG or MetaCyc, so a group may be only a fragment of its pathway.

354. Phospholipid: diacylglycerol acyltransferase (16:1(9Z)/16:0/18:2(9Z,12Z))
   1,2-Diacyl-sn-glycerol(16:1(9Z)/16:0) + Phosphatidylcholine(16:0/18:2(9Z,12Z)) => 1-16:0-2-lysophosphatidylcholine + Triacylglycerol (16:1(9Z)/16:0/18:2(9Z,12Z))  (cytosol)
   Genes: CylT024712-RA or CylT028751-RA
   Note: Reaction included by getModelFromHomology

355. Phospholipid: diacylglycerol acyltransferase (16:1(9Z)/16:0/18:2(9Z,12Z))
   1,2-Diacyl-sn-glycerol(16:1(9Z)/16:0) + Phosphatidylcholine(16:1(9Z)/18:2(9Z,12Z)) => 1-16:1(9Z)-2-lysophosphatidylcholine + Triacylglycerol (16:1(9Z)/16:0/18:2(9Z,12Z))  (cytosol)
   Genes: CylT024712-RA or CylT028751-RA
   Note: Reaction included by getModelFromHomology

356. Phospholipid: diacylglycerol acyltransferase (16:1(9Z)/16:0/18:2(9Z,12Z))
   1,2-Diacyl-sn-glycerol(16:1(9Z)/16:0) + Phosphatidylcholine(18:0/18:2(9Z,12Z)) => 1-18:0-2-lysophosphatidylcholine + Triacylglycerol (16:1(9Z)/16:0/18:2(9Z,12Z))  (cytosol)
   Genes: CylT024712-RA or CylT028751-RA
   Note: Reaction included by getModelFromHomology

357. Phospholipid: diacylglycerol acyltransferase (16:1(9Z)/16:0/18:2(9Z,12Z))
   1,2-Diacyl-sn-glycerol(16:1(9Z)/16:0) + Phosphatidylcholine(18:2(9Z,12Z)/18:2(9Z,12Z)) => 1-18:2(9Z,12Z)-2-lysophosphatidylcholine + Triacylglycerol (16:1(9Z)/16:0/18:2(9Z,12Z))  (cytosol)
   Genes: CylT024712-RA or CylT028751-RA
   Note: Reaction included by getModelFromHomology

358. Phospholipid: diacylglycerol acyltransferase (16:1(9Z)/16:0/18:2(9Z,12Z))
   1,2-Diacyl-sn-glycerol(16:1(9Z)/16:0) + Phosphatidylcholine(18:1(9Z)/18:2(9Z,12Z)) => 1-18:1(9Z)-2-lysophosphatidylcholine + Triacylglycerol (16:1(9Z)/16:0/18:2(9Z,12Z))  (cytosol)
   Genes: CylT024712-RA or CylT028751-RA
   Note: Reaction included by getModelFromHomology

359. Phospholipid: diacylglycerol acyltransferase (16:1(9Z)/16:0/18:2(9Z,12Z))
   1,2-Diacyl-sn-glycerol(16:1(9Z)/16:0) + Phosphatidylcholine(20:5(5Z,8Z,11Z,14Z,17Z)/18:2(9Z,12Z)) => 1-20:5(5Z,8Z,11Z,14Z,17Z)-2-lysophosphatidylcholine + Triacylglycerol (16:1(9Z)/16:0/18:2(9Z,12Z))  (cytosol)
   Genes: CylT024712-RA or CylT028751-RA
   Note: Reaction included by getModelFromHomology

360. Phospholipid: diacylglycerol acyltransferase (16:1(9Z)/16:0/18:2(9Z,12Z))
   1,2-Diacyl-sn-glycerol(16:1(9Z)/16:0) + Phosphatidylcholine(22:6(4Z,7Z,10Z,13Z,16Z,19Z)/18:2(9Z,12Z)) => 1-22:6(4Z,7Z,10Z,13Z,16Z,19Z)-2-lysophosphatidylcholine + Triacylglycerol (16:1(9Z)/16:0/18:2(9Z,12Z))  (cytosol)
   Genes: CylT024712-RA or CylT028751-RA
   Note: Reaction included by getModelFromHomology

361. Phospholipid: diacylglycerol acyltransferase (16:1(9Z)/16:0/18:2(9Z,12Z))
   1,2-Diacyl-sn-glycerol(16:1(9Z)/16:0) + Phosphatidylethanolamine(14:0/18:2(9Z,12Z)) => 1-Acyl-sn-glycero-3-phosphoethanolamine (n-C14:0) + Triacylglycerol (16:1(9Z)/16:0/18:2(9Z,12Z))  (cytosol)
   Genes: CylT024712-RA or CylT028751-RA
   Note: Reaction included by getModelFromHomology

362. Phospholipid: diacylglycerol acyltransferase (16:1(9Z)/16:0/18:2(9Z,12Z))
   1,2-Diacyl-sn-glycerol(16:1(9Z)/16:0) + Phosphatidylethanolamine(16:0/18:2(9Z,12Z)) => 1-Acyl-sn-glycero-3-phosphoethanolamine (n-C16:0) + Triacylglycerol (16:1(9Z)/16:0/18:2(9Z,12Z))  (cytosol)
   Genes: CylT024712-RA or CylT028751-RA
   Note: Reaction included by getModelFromHomology

363. Phospholipid: diacylglycerol acyltransferase (16:1(9Z)/16:0/18:2(9Z,12Z))
   1,2-Diacyl-sn-glycerol(16:1(9Z)/16:0) + Phosphatidylethanolamine(16:1(9Z)/18:2(9Z,12Z)) => 1-Acyl-sn-glycero-3-phosphoethanolamine (n-C16:1) + Triacylglycerol (16:1(9Z)/16:0/18:2(9Z,12Z))  (cytosol)
   Genes: CylT024712-RA or CylT028751-RA
   Note: Reaction included by getModelFromHomology

364. Phospholipid: diacylglycerol acyltransferase (16:1(9Z)/16:0/18:2(9Z,12Z))
   1,2-Diacyl-sn-glycerol(16:1(9Z)/16:0) + Phosphatidylethanolamine(18:0/18:2(9Z,12Z)) => 1-Acyl-sn-glycero-3-phosphoethanolamine (n-C18:0) + Triacylglycerol (16:1(9Z)/16:0/18:2(9Z,12Z))  (cytosol)
   Genes: CylT024712-RA or CylT028751-RA
   Note: Reaction included by getModelFromHomology

365. Phospholipid: diacylglycerol acyltransferase (16:1(9Z)/16:0/18:2(9Z,12Z))
   1,2-Diacyl-sn-glycerol(16:1(9Z)/16:0) + Phosphatidylethanolamine(18:2(9Z,12Z)/18:2(9Z,12Z)) => 1-18:2(9Z,12Z)-2-lysophosphatidylethanolamine + Triacylglycerol (16:1(9Z)/16:0/18:2(9Z,12Z))  (cytosol)
   Genes: CylT024712-RA or CylT028751-RA
   Note: Reaction included by getModelFromHomology

366. Phospholipid: diacylglycerol acyltransferase (16:1(9Z)/16:0/18:2(9Z,12Z))
   1,2-Diacyl-sn-glycerol(16:1(9Z)/16:0) + Phosphatidylethanolamine(18:1(9Z)/18:2(9Z,12Z)) => 1-Acyl-sn-glycero-3-phosphoethanolamine (n-C18:1) + Triacylglycerol (16:1(9Z)/16:0/18:2(9Z,12Z))  (cytosol)
   Genes: CylT024712-RA or CylT028751-RA
   Note: Reaction included by getModelFromHomology

367. Phospholipid: diacylglycerol acyltransferase (16:1(9Z)/16:0/18:2(9Z,12Z))
   1,2-Diacyl-sn-glycerol(16:1(9Z)/16:0) + Phosphatidylethanolamine(20:5(5Z,8Z,11Z,14Z,17Z)/18:2(9Z,12Z)) => 1-20:5(5Z,8Z,11Z,14Z,17Z)-2-lysophosphatidylethanolamine + Triacylglycerol (16:1(9Z)/16:0/18:2(9Z,12Z))  (cytosol)
   Genes: CylT024712-RA or CylT028751-RA
   Note: Reaction included by getModelFromHomology

368. Phospholipid: diacylglycerol acyltransferase (16:1(9Z)/16:0/18:2(9Z,12Z))
   1,2-Diacyl-sn-glycerol(16:1(9Z)/16:0) + Phosphatidylethanolamine(22:6(4Z,7Z,10Z,13Z,16Z,19Z)/18:2(9Z,12Z)) => 1-22:6(4Z,7Z,10Z,13Z,16Z,19Z)-2-lysophosphatidylethanolamine + Triacylglycerol (16:1(9Z)/16:0/18:2(9Z,12Z))  (cytosol)
   Genes: CylT024712-RA or CylT028751-RA
   Note: Reaction included by getModelFromHomology

369. Phospholipid: diacylglycerol acyltransferase (14:0/20:5(5Z,8Z,11Z,14Z,17Z)/20:4(5Z,8Z,11Z,14Z))
   1,2-Diacyl-sn-glycerol(14:0/20:5(5Z,8Z,11Z,14Z,17Z)) + Phosphatidylcholine(14:0/20:4(5Z,8Z,11Z,14Z)) => 1-14:0-2-lysophosphatidylcholine + Triacylglycerol (14:0/20:5(5Z,8Z,11Z,14Z,17Z)/20:4(5Z,8Z,11Z,14Z))  (cytosol)
   Genes: CylT024712-RA or CylT028751-RA
   Note: Reaction included by getModelFromHomology

370. Phospholipid: diacylglycerol acyltransferase (14:0/20:5(5Z,8Z,11Z,14Z,17Z)/20:4(5Z,8Z,11Z,14Z))
   1,2-Diacyl-sn-glycerol(14:0/20:5(5Z,8Z,11Z,14Z,17Z)) + Phosphatidylcholine(16:0/20:4(5Z,8Z,11Z,14Z)) => 1-16:0-2-lysophosphatidylcholine + Triacylglycerol (14:0/20:5(5Z,8Z,11Z,14Z,17Z)/20:4(5Z,8Z,11Z,14Z))  (cytosol)
   Genes: CylT024712-RA or CylT028751-RA
   Note: Reaction included by getModelFromHomology

371. Phospholipid: diacylglycerol acyltransferase (14:0/20:5(5Z,8Z,11Z,14Z,17Z)/20:4(5Z,8Z,11Z,14Z))
   1,2-Diacyl-sn-glycerol(14:0/20:5(5Z,8Z,11Z,14Z,17Z)) + Phosphatidylcholine(16:1(9Z)/20:4(5Z,8Z,11Z,14Z)) => 1-16:1(9Z)-2-lysophosphatidylcholine + Triacylglycerol (14:0/20:5(5Z,8Z,11Z,14Z,17Z)/20:4(5Z,8Z,11Z,14Z))  (cytosol)
   Genes: CylT024712-RA or CylT028751-RA
   Note: Reaction included by getModelFromHomology

372. Phospholipid: diacylglycerol acyltransferase (14:0/20:5(5Z,8Z,11Z,14Z,17Z)/20:4(5Z,8Z,11Z,14Z))
   1,2-Diacyl-sn-glycerol(14:0/20:5(5Z,8Z,11Z,14Z,17Z)) + Phosphatidylcholine(18:0/20:4(5Z,8Z,11Z,14Z)) => 1-18:0-2-lysophosphatidylcholine + Triacylglycerol (14:0/20:5(5Z,8Z,11Z,14Z,17Z)/20:4(5Z,8Z,11Z,14Z))  (cytosol)
   Genes: CylT024712-RA or CylT028751-RA
   Note: Reaction included by getModelFromHomology

373. Phospholipid: diacylglycerol acyltransferase (14:0/20:5(5Z,8Z,11Z,14Z,17Z)/20:4(5Z,8Z,11Z,14Z))
   1,2-Diacyl-sn-glycerol(14:0/20:5(5Z,8Z,11Z,14Z,17Z)) + Phosphatidylcholine(18:2(9Z,12Z)/20:4(5Z,8Z,11Z,14Z)) => 1-18:2(9Z,12Z)-2-lysophosphatidylcholine + Triacylglycerol (14:0/20:5(5Z,8Z,11Z,14Z,17Z)/20:4(5Z,8Z,11Z,14Z))  (cytosol)
   Genes: CylT024712-RA or CylT028751-RA
   Note: Reaction included by getModelFromHomology

374. Phospholipid: diacylglycerol acyltransferase (14:0/20:5(5Z,8Z,11Z,14Z,17Z)/20:4(5Z,8Z,11Z,14Z))
   1,2-Diacyl-sn-glycerol(14:0/20:5(5Z,8Z,11Z,14Z,17Z)) + Phosphatidylcholine(18:1(9Z)/20:4(5Z,8Z,11Z,14Z)) => 1-18:1(9Z)-2-lysophosphatidylcholine + Triacylglycerol (14:0/20:5(5Z,8Z,11Z,14Z,17Z)/20:4(5Z,8Z,11Z,14Z))  (cytosol)
   Genes: CylT024712-RA or CylT028751-RA
   Note: Reaction included by getModelFromHomology

375. Phospholipid: diacylglycerol acyltransferase (14:0/20:5(5Z,8Z,11Z,14Z,17Z)/20:4(5Z,8Z,11Z,14Z))
   1,2-Diacyl-sn-glycerol(14:0/20:5(5Z,8Z,11Z,14Z,17Z)) + Phosphatidylcholine(20:5(5Z,8Z,11Z,14Z,17Z)/20:4(5Z,8Z,11Z,14Z)) => 1-20:5(5Z,8Z,11Z,14Z,17Z)-2-lysophosphatidylcholine + Triacylglycerol (14:0/20:5(5Z,8Z,11Z,14Z,17Z)/20:4(5Z,8Z,11Z,14Z))  (cytosol)
   Genes: CylT024712-RA or CylT028751-RA
   Note: Reaction included by getModelFromHomology

376. Phospholipid: diacylglycerol acyltransferase (14:0/20:5(5Z,8Z,11Z,14Z,17Z)/20:4(5Z,8Z,11Z,14Z))
   1,2-Diacyl-sn-glycerol(14:0/20:5(5Z,8Z,11Z,14Z,17Z)) + Phosphatidylcholine(22:6(4Z,7Z,10Z,13Z,16Z,19Z)/20:4(5Z,8Z,11Z,14Z)) => 1-22:6(4Z,7Z,10Z,13Z,16Z,19Z)-2-lysophosphatidylcholine + Triacylglycerol (14:0/20:5(5Z,8Z,11Z,14Z,17Z)/20:4(5Z,8Z,11Z,14Z))  (cytosol)
   Genes: CylT024712-RA or CylT028751-RA
   Note: Reaction included by getModelFromHomology

377. Phospholipid: diacylglycerol acyltransferase (14:0/20:5(5Z,8Z,11Z,14Z,17Z)/20:4(5Z,8Z,11Z,14Z))
   1,2-Diacyl-sn-glycerol(14:0/20:5(5Z,8Z,11Z,14Z,17Z)) + Phosphatidylethanolamine(14:0/20:4(5Z,8Z,11Z,14Z)) => 1-Acyl-sn-glycero-3-phosphoethanolamine (n-C14:0) + Triacylglycerol (14:0/20:5(5Z,8Z,11Z,14Z,17Z)/20:4(5Z,8Z,11Z,14Z))  (cytosol)
   Genes: CylT024712-RA or CylT028751-RA
   Note: Reaction included by getModelFromHomology

378. Phospholipid: diacylglycerol acyltransferase (14:0/20:5(5Z,8Z,11Z,14Z,17Z)/20:4(5Z,8Z,11Z,14Z))
   1,2-Diacyl-sn-glycerol(14:0/20:5(5Z,8Z,11Z,14Z,17Z)) + Phosphatidylethanolamine(16:0/20:4(5Z,8Z,11Z,14Z)) => 1-Acyl-sn-glycero-3-phosphoethanolamine (n-C16:0) + Triacylglycerol (14:0/20:5(5Z,8Z,11Z,14Z,17Z)/20:4(5Z,8Z,11Z,14Z))  (cytosol)
   Genes: CylT024712-RA or CylT028751-RA
   Note: Reaction included by getModelFromHomology

379. Phospholipid: diacylglycerol acyltransferase (14:0/20:5(5Z,8Z,11Z,14Z,17Z)/20:4(5Z,8Z,11Z,14Z))
   1,2-Diacyl-sn-glycerol(14:0/20:5(5Z,8Z,11Z,14Z,17Z)) + Phosphatidylethanolamine(16:1(9Z)/20:4(5Z,8Z,11Z,14Z)) => 1-Acyl-sn-glycero-3-phosphoethanolamine (n-C16:1) + Triacylglycerol (14:0/20:5(5Z,8Z,11Z,14Z,17Z)/20:4(5Z,8Z,11Z,14Z))  (cytosol)
   Genes: CylT024712-RA or CylT028751-RA
   Note: Reaction included by getModelFromHomology

380. Phospholipid: diacylglycerol acyltransferase (14:0/20:5(5Z,8Z,11Z,14Z,17Z)/20:4(5Z,8Z,11Z,14Z))
   1,2-Diacyl-sn-glycerol(14:0/20:5(5Z,8Z,11Z,14Z,17Z)) + Phosphatidylethanolamine(18:0/20:4(5Z,8Z,11Z,14Z)) => 1-Acyl-sn-glycero-3-phosphoethanolamine (n-C18:0) + Triacylglycerol (14:0/20:5(5Z,8Z,11Z,14Z,17Z)/20:4(5Z,8Z,11Z,14Z))  (cytosol)
   Genes: CylT024712-RA or CylT028751-RA
   Note: Reaction included by getModelFromHomology

381. Phospholipid: diacylglycerol acyltransferase (14:0/20:5(5Z,8Z,11Z,14Z,17Z)/20:4(5Z,8Z,11Z,14Z))
   1,2-Diacyl-sn-glycerol(14:0/20:5(5Z,8Z,11Z,14Z,17Z)) + Phosphatidylethanolamine(18:2(9Z,12Z)/20:4(5Z,8Z,11Z,14Z)) => 1-18:2(9Z,12Z)-2-lysophosphatidylethanolamine + Triacylglycerol (14:0/20:5(5Z,8Z,11Z,14Z,17Z)/20:4(5Z,8Z,11Z,14Z))  (cytosol)
   Genes: CylT024712-RA or CylT028751-RA
   Note: Reaction included by getModelFromHomology

382. Phospholipid: diacylglycerol acyltransferase (14:0/20:5(5Z,8Z,11Z,14Z,17Z)/20:4(5Z,8Z,11Z,14Z))
   1,2-Diacyl-sn-glycerol(14:0/20:5(5Z,8Z,11Z,14Z,17Z)) + Phosphatidylethanolamine(18:1(9Z)/20:4(5Z,8Z,11Z,14Z)) => 1-Acyl-sn-glycero-3-phosphoethanolamine (n-C18:1) + Triacylglycerol (14:0/20:5(5Z,8Z,11Z,14Z,17Z)/20:4(5Z,8Z,11Z,14Z))  (cytosol)
   Genes: CylT024712-RA or CylT028751-RA
   Note: Reaction included by getModelFromHomology

383. Phospholipid: diacylglycerol acyltransferase (14:0/20:5(5Z,8Z,11Z,14Z,17Z)/20:4(5Z,8Z,11Z,14Z))
   1,2-Diacyl-sn-glycerol(14:0/20:5(5Z,8Z,11Z,14Z,17Z)) + Phosphatidylethanolamine(20:5(5Z,8Z,11Z,14Z,17Z)/20:4(5Z,8Z,11Z,14Z)) => 1-20:5(5Z,8Z,11Z,14Z,17Z)-2-lysophosphatidylethanolamine + Triacylglycerol (14:0/20:5(5Z,8Z,11Z,14Z,17Z)/20:4(5Z,8Z,11Z,14Z))  (cytosol)
   Genes: CylT024712-RA or CylT028751-RA
   Note: Reaction included by getModelFromHomology

384. Phospholipid: diacylglycerol acyltransferase (14:0/20:5(5Z,8Z,11Z,14Z,17Z)/20:4(5Z,8Z,11Z,14Z))
   1,2-Diacyl-sn-glycerol(14:0/20:5(5Z,8Z,11Z,14Z,17Z)) + Phosphatidylethanolamine(22:6(4Z,7Z,10Z,13Z,16Z,19Z)/20:4(5Z,8Z,11Z,14Z)) => 1-22:6(4Z,7Z,10Z,13Z,16Z,19Z)-2-lysophosphatidylethanolamine + Triacylglycerol (14:0/20:5(5Z,8Z,11Z,14Z,17Z)/20:4(5Z,8Z,11Z,14Z))  (cytosol)
   Genes: CylT024712-RA or CylT028751-RA
   Note: Reaction included by getModelFromHomology

385. Phospholipid: diacylglycerol acyltransferase (14:0/20:5(5Z,8Z,11Z,14Z,17Z)/14:0)
   1,2-Diacyl-sn-glycerol(14:0/20:5(5Z,8Z,11Z,14Z,17Z)) + Phosphatidylcholine(14:0/14:0) => 1-14:0-2-lysophosphatidylcholine + Triacylglycerol (14:0/20:5(5Z,8Z,11Z,14Z,17Z)/14:0)  (cytosol)
   Genes: CylT024712-RA or CylT028751-RA
   Note: Reaction included by getModelFromHomology

386. Phospholipid: diacylglycerol acyltransferase (14:0/20:5(5Z,8Z,11Z,14Z,17Z)/14:0)
   1,2-Diacyl-sn-glycerol(14:0/20:5(5Z,8Z,11Z,14Z,17Z)) + Phosphatidylcholine(16:0/14:0) => 1-16:0-2-lysophosphatidylcholine + Triacylglycerol (14:0/20:5(5Z,8Z,11Z,14Z,17Z)/14:0)  (cytosol)
   Genes: CylT024712-RA or CylT028751-RA
   Note: Reaction included by getModelFromHomology

387. Phospholipid: diacylglycerol acyltransferase (14:0/20:5(5Z,8Z,11Z,14Z,17Z)/14:0)
   1,2-Diacyl-sn-glycerol(14:0/20:5(5Z,8Z,11Z,14Z,17Z)) + Phosphatidylcholine(16:1(9Z)/14:0) => 1-16:1(9Z)-2-lysophosphatidylcholine + Triacylglycerol (14:0/20:5(5Z,8Z,11Z,14Z,17Z)/14:0)  (cytosol)
   Genes: CylT024712-RA or CylT028751-RA
   Note: Reaction included by getModelFromHomology

388. Phospholipid: diacylglycerol acyltransferase (14:0/20:5(5Z,8Z,11Z,14Z,17Z)/14:0)
   1,2-Diacyl-sn-glycerol(14:0/20:5(5Z,8Z,11Z,14Z,17Z)) + Phosphatidylcholine(18:0/14:0) => 1-18:0-2-lysophosphatidylcholine + Triacylglycerol (14:0/20:5(5Z,8Z,11Z,14Z,17Z)/14:0)  (cytosol)
   Genes: CylT024712-RA or CylT028751-RA
   Note: Reaction included by getModelFromHomology

389. Phospholipid: diacylglycerol acyltransferase (14:0/20:5(5Z,8Z,11Z,14Z,17Z)/14:0)
   1,2-Diacyl-sn-glycerol(14:0/20:5(5Z,8Z,11Z,14Z,17Z)) + Phosphatidylcholine(18:1(9Z)/14:0) => 1-18:1(9Z)-2-lysophosphatidylcholine + Triacylglycerol (14:0/20:5(5Z,8Z,11Z,14Z,17Z)/14:0)  (cytosol)
   Genes: CylT024712-RA or CylT028751-RA
   Note: Reaction included by getModelFromHomology

390. Phospholipid: diacylglycerol acyltransferase (14:0/20:5(5Z,8Z,11Z,14Z,17Z)/14:0)
   1,2-Diacyl-sn-glycerol(14:0/20:5(5Z,8Z,11Z,14Z,17Z)) + Phosphatidylcholine(20:5(5Z,8Z,11Z,14Z,17Z)/14:0) => 1-20:5(5Z,8Z,11Z,14Z,17Z)-2-lysophosphatidylcholine + Triacylglycerol (14:0/20:5(5Z,8Z,11Z,14Z,17Z)/14:0)  (cytosol)
   Genes: CylT024712-RA or CylT028751-RA
   Note: Reaction included by getModelFromHomology

391. Phospholipid: diacylglycerol acyltransferase (14:0/20:5(5Z,8Z,11Z,14Z,17Z)/14:0)
   1,2-Diacyl-sn-glycerol(14:0/20:5(5Z,8Z,11Z,14Z,17Z)) + Phosphatidylcholine(22:6(4Z,7Z,10Z,13Z,16Z,19Z)/14:0) => 1-22:6(4Z,7Z,10Z,13Z,16Z,19Z)-2-lysophosphatidylcholine + Triacylglycerol (14:0/20:5(5Z,8Z,11Z,14Z,17Z)/14:0)  (cytosol)
   Genes: CylT024712-RA or CylT028751-RA
   Note: Reaction included by getModelFromHomology

392. Phospholipid: diacylglycerol acyltransferase (14:0/20:5(5Z,8Z,11Z,14Z,17Z)/14:0)
   1,2-Diacyl-sn-glycerol(14:0/20:5(5Z,8Z,11Z,14Z,17Z)) + Phosphatidylcholine(18:2(9Z,12Z)/14:0) => 1-18:2(9Z,12Z)-2-lysophosphatidylcholine + Triacylglycerol (14:0/20:5(5Z,8Z,11Z,14Z,17Z)/14:0)  (cytosol)
   Genes: CylT024712-RA or CylT028751-RA
   Note: Reaction included by getModelFromHomology

393. Phospholipid: diacylglycerol acyltransferase (14:0/20:5(5Z,8Z,11Z,14Z,17Z)/14:0)
   1,2-Diacyl-sn-glycerol(14:0/20:5(5Z,8Z,11Z,14Z,17Z)) + Phosphatidylethanolamine (ditetradecanoyl, n-C14:0) => 1-Acyl-sn-glycero-3-phosphoethanolamine (n-C14:0) + Triacylglycerol (14:0/20:5(5Z,8Z,11Z,14Z,17Z)/14:0)  (cytosol)
   Genes: CylT024712-RA or CylT028751-RA
   Note: Reaction included by getModelFromHomology

394. Phospholipid: diacylglycerol acyltransferase (14:0/20:5(5Z,8Z,11Z,14Z,17Z)/14:0)
   1,2-Diacyl-sn-glycerol(14:0/20:5(5Z,8Z,11Z,14Z,17Z)) + Phosphatidylethanolamine(16:0/14:0) => 1-Acyl-sn-glycero-3-phosphoethanolamine (n-C16:0) + Triacylglycerol (14:0/20:5(5Z,8Z,11Z,14Z,17Z)/14:0)  (cytosol)
   Genes: CylT024712-RA or CylT028751-RA
   Note: Reaction included by getModelFromHomology

395. Phospholipid: diacylglycerol acyltransferase (14:0/20:5(5Z,8Z,11Z,14Z,17Z)/14:0)
   1,2-Diacyl-sn-glycerol(14:0/20:5(5Z,8Z,11Z,14Z,17Z)) + Phosphatidylethanolamine(16:1(9Z)/14:0) => 1-Acyl-sn-glycero-3-phosphoethanolamine (n-C16:1) + Triacylglycerol (14:0/20:5(5Z,8Z,11Z,14Z,17Z)/14:0)  (cytosol)
   Genes: CylT024712-RA or CylT028751-RA
   Note: Reaction included by getModelFromHomology

396. Phospholipid: diacylglycerol acyltransferase (14:0/20:5(5Z,8Z,11Z,14Z,17Z)/14:0)
   1,2-Diacyl-sn-glycerol(14:0/20:5(5Z,8Z,11Z,14Z,17Z)) + Phosphatidylethanolamine(18:0/14:0) => 1-Acyl-sn-glycero-3-phosphoethanolamine (n-C18:0) + Triacylglycerol (14:0/20:5(5Z,8Z,11Z,14Z,17Z)/14:0)  (cytosol)
   Genes: CylT024712-RA or CylT028751-RA
   Note: Reaction included by getModelFromHomology

397. Phospholipid: diacylglycerol acyltransferase (14:0/20:5(5Z,8Z,11Z,14Z,17Z)/14:0)
   1,2-Diacyl-sn-glycerol(14:0/20:5(5Z,8Z,11Z,14Z,17Z)) + Phosphatidylethanolamine(18:1(9Z)/14:0) => 1-Acyl-sn-glycero-3-phosphoethanolamine (n-C18:1) + Triacylglycerol (14:0/20:5(5Z,8Z,11Z,14Z,17Z)/14:0)  (cytosol)
   Genes: CylT024712-RA or CylT028751-RA
   Note: Reaction included by getModelFromHomology

398. Phospholipid: diacylglycerol acyltransferase (14:0/20:5(5Z,8Z,11Z,14Z,17Z)/14:0)
   1,2-Diacyl-sn-glycerol(14:0/20:5(5Z,8Z,11Z,14Z,17Z)) + Phosphatidylethanolamine(20:5(5Z,8Z,11Z,14Z,17Z)/14:0) => 1-20:5(5Z,8Z,11Z,14Z,17Z)-2-lysophosphatidylethanolamine + Triacylglycerol (14:0/20:5(5Z,8Z,11Z,14Z,17Z)/14:0)  (cytosol)
   Genes: CylT024712-RA or CylT028751-RA
   Note: Reaction included by getModelFromHomology

399. Phospholipid: diacylglycerol acyltransferase (14:0/20:5(5Z,8Z,11Z,14Z,17Z)/14:0)
   1,2-Diacyl-sn-glycerol(14:0/20:5(5Z,8Z,11Z,14Z,17Z)) + Phosphatidylethanolamine(22:6(4Z,7Z,10Z,13Z,16Z,19Z)/14:0) => 1-22:6(4Z,7Z,10Z,13Z,16Z,19Z)-2-lysophosphatidylethanolamine + Triacylglycerol (14:0/20:5(5Z,8Z,11Z,14Z,17Z)/14:0)  (cytosol)
   Genes: CylT024712-RA or CylT028751-RA
   Note: Reaction included by getModelFromHomology

400. Phospholipid: diacylglycerol acyltransferase (14:0/20:5(5Z,8Z,11Z,14Z,17Z)/14:0)
   1,2-Diacyl-sn-glycerol(14:0/20:5(5Z,8Z,11Z,14Z,17Z)) + Phosphatidylethanolamine(18:2(9Z,12Z)/14:0) => 1-18:2(9Z,12Z)-2-lysophosphatidylethanolamine + Triacylglycerol (14:0/20:5(5Z,8Z,11Z,14Z,17Z)/14:0)  (cytosol)
   Genes: CylT024712-RA or CylT028751-RA
   Note: Reaction included by getModelFromHomology

401. Phospholipid: diacylglycerol acyltransferase (18:1(9Z)/16:0/16:1(9Z))
   1,2-Diacyl-sn-glycerol (1-(9Z)-octadecenoyl,2-hexadecanoyl, 18:1(9Z)/16:0) + Phosphatidylcholine(14:0/16:1(9Z)) => 1-14:0-2-lysophosphatidylcholine + Triacylglycerol (18:1(9Z)/16:0/16:1(9Z))  (cytosol)
   Genes: CylT024712-RA or CylT028751-RA
   Note: Reaction included by getModelFromHomology

402. Phospholipid: diacylglycerol acyltransferase (18:1(9Z)/16:0/16:1(9Z))
   1,2-Diacyl-sn-glycerol (1-(9Z)-octadecenoyl,2-hexadecanoyl, 18:1(9Z)/16:0) + Phosphatidylcholine(16:0/16:1(9Z)) => 1-16:0-2-lysophosphatidylcholine + Triacylglycerol (18:1(9Z)/16:0/16:1(9Z))  (cytosol)
   Genes: CylT024712-RA or CylT028751-RA
   Note: Reaction included by getModelFromHomology

403. Phospholipid: diacylglycerol acyltransferase (18:1(9Z)/16:0/16:1(9Z))
   1,2-Diacyl-sn-glycerol (1-(9Z)-octadecenoyl,2-hexadecanoyl, 18:1(9Z)/16:0) + Phosphatidylcholine(16:1(9Z)/16:1(9Z)) => 1-16:1(9Z)-2-lysophosphatidylcholine + Triacylglycerol (18:1(9Z)/16:0/16:1(9Z))  (cytosol)
   Genes: CylT024712-RA or CylT028751-RA
   Note: Reaction included by getModelFromHomology

404. Phospholipid: diacylglycerol acyltransferase (18:1(9Z)/16:0/16:1(9Z))
   1,2-Diacyl-sn-glycerol (1-(9Z)-octadecenoyl,2-hexadecanoyl, 18:1(9Z)/16:0) + Phosphatidylcholine(18:0/16:1(9Z)) => 1-18:0-2-lysophosphatidylcholine + Triacylglycerol (18:1(9Z)/16:0/16:1(9Z))  (cytosol)
   Genes: CylT024712-RA or CylT028751-RA
   Note: Reaction included by getModelFromHomology

405. Phospholipid: diacylglycerol acyltransferase (18:1(9Z)/16:0/16:1(9Z))
   1,2-Diacyl-sn-glycerol (1-(9Z)-octadecenoyl,2-hexadecanoyl, 18:1(9Z)/16:0) + Phosphatidylcholine(18:1(9Z)/16:1(9Z)) => 1-18:1(9Z)-2-lysophosphatidylcholine + Triacylglycerol (18:1(9Z)/16:0/16:1(9Z))  (cytosol)
   Genes: CylT024712-RA or CylT028751-RA
   Note: Reaction included by getModelFromHomology

406. Phospholipid: diacylglycerol acyltransferase (18:1(9Z)/16:0/16:1(9Z))
   1,2-Diacyl-sn-glycerol (1-(9Z)-octadecenoyl,2-hexadecanoyl, 18:1(9Z)/16:0) + Phosphatidylcholine(20:5(5Z,8Z,11Z,14Z,17Z)/16:1(9Z)) => 1-20:5(5Z,8Z,11Z,14Z,17Z)-2-lysophosphatidylcholine + Triacylglycerol (18:1(9Z)/16:0/16:1(9Z))  (cytosol)
   Genes: CylT024712-RA or CylT028751-RA
   Note: Reaction included by getModelFromHomology

407. Phospholipid: diacylglycerol acyltransferase (18:1(9Z)/16:0/16:1(9Z))
   1,2-Diacyl-sn-glycerol (1-(9Z)-octadecenoyl,2-hexadecanoyl, 18:1(9Z)/16:0) + Phosphatidylcholine(22:6(4Z,7Z,10Z,13Z,16Z,19Z)/16:1(9Z)) => 1-22:6(4Z,7Z,10Z,13Z,16Z,19Z)-2-lysophosphatidylcholine + Triacylglycerol (18:1(9Z)/16:0/16:1(9Z))  (cytosol)
   Genes: CylT024712-RA or CylT028751-RA
   Note: Reaction included by getModelFromHomology

408. Phospholipid: diacylglycerol acyltransferase (18:1(9Z)/16:0/16:1(9Z))
   1,2-Diacyl-sn-glycerol (1-(9Z)-octadecenoyl,2-hexadecanoyl, 18:1(9Z)/16:0) + Phosphatidylcholine(18:2(9Z,12Z)/16:1(9Z)) => 1-18:2(9Z,12Z)-2-lysophosphatidylcholine + Triacylglycerol (18:1(9Z)/16:0/16:1(9Z))  (cytosol)
   Genes: CylT024712-RA or CylT028751-RA
   Note: Reaction included by getModelFromHomology

409. Phospholipid: diacylglycerol acyltransferase (18:1(9Z)/16:0/16:1(9Z))
   1,2-Diacyl-sn-glycerol (1-(9Z)-octadecenoyl,2-hexadecanoyl, 18:1(9Z)/16:0) + Phosphatidylethanolamine(14:0/16:1(9Z)) => 1-Acyl-sn-glycero-3-phosphoethanolamine (n-C14:0) + Triacylglycerol (18:1(9Z)/16:0/16:1(9Z))  (cytosol)
   Genes: CylT024712-RA or CylT028751-RA
   Note: Reaction included by getModelFromHomology

410. Phospholipid: diacylglycerol acyltransferase (18:1(9Z)/16:0/16:1(9Z))
   1,2-Diacyl-sn-glycerol (1-(9Z)-octadecenoyl,2-hexadecanoyl, 18:1(9Z)/16:0) + Phosphatidylethanolamine(16:0/16:1(9Z)) => 1-Acyl-sn-glycero-3-phosphoethanolamine (n-C16:0) + Triacylglycerol (18:1(9Z)/16:0/16:1(9Z))  (cytosol)
   Genes: CylT024712-RA or CylT028751-RA
   Note: Reaction included by getModelFromHomology

411. Phospholipid: diacylglycerol acyltransferase (18:1(9Z)/16:0/16:1(9Z))
   1,2-Diacyl-sn-glycerol (1-(9Z)-octadecenoyl,2-hexadecanoyl, 18:1(9Z)/16:0) + Phosphatidylethanolamine (dihexadec-9enoyl, n-C16:1) => 1-Acyl-sn-glycero-3-phosphoethanolamine (n-C16:1) + Triacylglycerol (18:1(9Z)/16:0/16:1(9Z))  (cytosol)
   Genes: CylT024712-RA or CylT028751-RA
   Note: Reaction included by getModelFromHomology

412. Phospholipid: diacylglycerol acyltransferase (18:1(9Z)/16:0/16:1(9Z))
   1,2-Diacyl-sn-glycerol (1-(9Z)-octadecenoyl,2-hexadecanoyl, 18:1(9Z)/16:0) + Phosphatidylethanolamine(18:0/16:1(9Z)) => 1-Acyl-sn-glycero-3-phosphoethanolamine (n-C18:0) + Triacylglycerol (18:1(9Z)/16:0/16:1(9Z))  (cytosol)
   Genes: CylT024712-RA or CylT028751-RA
   Note: Reaction included by getModelFromHomology

413. Phospholipid: diacylglycerol acyltransferase (18:1(9Z)/16:0/16:1(9Z))
   1,2-Diacyl-sn-glycerol (1-(9Z)-octadecenoyl,2-hexadecanoyl, 18:1(9Z)/16:0) + Phosphatidylethanolamine(18:1(9Z)/16:1(9Z)) => 1-Acyl-sn-glycero-3-phosphoethanolamine (n-C18:1) + Triacylglycerol (18:1(9Z)/16:0/16:1(9Z))  (cytosol)
   Genes: CylT024712-RA or CylT028751-RA
   Note: Reaction included by getModelFromHomology

414. Phospholipid: diacylglycerol acyltransferase (18:1(9Z)/16:0/16:1(9Z))
   1,2-Diacyl-sn-glycerol (1-(9Z)-octadecenoyl,2-hexadecanoyl, 18:1(9Z)/16:0) + Phosphatidylethanolamine(20:5(5Z,8Z,11Z,14Z,17Z)/16:1(9Z)) => 1-20:5(5Z,8Z,11Z,14Z,17Z)-2-lysophosphatidylethanolamine + Triacylglycerol (18:1(9Z)/16:0/16:1(9Z))  (cytosol)
   Genes: CylT024712-RA or CylT028751-RA
   Note: Reaction included by getModelFromHomology

415. Phospholipid: diacylglycerol acyltransferase (18:1(9Z)/16:0/16:1(9Z))
   1,2-Diacyl-sn-glycerol (1-(9Z)-octadecenoyl,2-hexadecanoyl, 18:1(9Z)/16:0) + Phosphatidylethanolamine(22:6(4Z,7Z,10Z,13Z,16Z,19Z)/16:1(9Z)) => 1-22:6(4Z,7Z,10Z,13Z,16Z,19Z)-2-lysophosphatidylethanolamine + Triacylglycerol (18:1(9Z)/16:0/16:1(9Z))  (cytosol)
   Genes: CylT024712-RA or CylT028751-RA
   Note: Reaction included by getModelFromHomology

416. Phospholipid: diacylglycerol acyltransferase (18:1(9Z)/16:0/16:1(9Z))
   1,2-Diacyl-sn-glycerol (1-(9Z)-octadecenoyl,2-hexadecanoyl, 18:1(9Z)/16:0) + Phosphatidylethanolamine(18:2(9Z,12Z)/16:1(9Z)) => 1-18:2(9Z,12Z)-2-lysophosphatidylethanolamine + Triacylglycerol (18:1(9Z)/16:0/16:1(9Z))  (cytosol)
   Genes: CylT024712-RA or CylT028751-RA
   Note: Reaction included by getModelFromHomology

417. Phospholipid: diacylglycerol acyltransferase (16:1(9Z)/20:4(5Z,8Z,11Z,14Z)/16:0)
   1,2-Diacyl-sn-glycerol(16:1(9Z)/20:4(5Z,8Z,11Z,14Z)) + Phosphatidylcholine(14:0/16:0) => 1-14:0-2-lysophosphatidylcholine + Triacylglycerol (16:1(9Z)/20:4(5Z,8Z,11Z,14Z)/16:0)  (cytosol)
   Genes: CylT024712-RA or CylT028751-RA
   Note: Reaction included by getModelFromHomology

418. Phospholipid: diacylglycerol acyltransferase (16:1(9Z)/20:4(5Z,8Z,11Z,14Z)/16:0)
   1,2-Diacyl-sn-glycerol(16:1(9Z)/20:4(5Z,8Z,11Z,14Z)) + Phosphatidylcholine(16:0/16:0) => 1-16:0-2-lysophosphatidylcholine + Triacylglycerol (16:1(9Z)/20:4(5Z,8Z,11Z,14Z)/16:0)  (cytosol)
   Genes: CylT024712-RA or CylT028751-RA
   Note: Reaction included by getModelFromHomology

419. Phospholipid: diacylglycerol acyltransferase (16:1(9Z)/20:4(5Z,8Z,11Z,14Z)/16:0)
   1,2-Diacyl-sn-glycerol(16:1(9Z)/20:4(5Z,8Z,11Z,14Z)) + Phosphatidylcholine(16:1(9Z)/16:0) => 1-16:1(9Z)-2-lysophosphatidylcholine + Triacylglycerol (16:1(9Z)/20:4(5Z,8Z,11Z,14Z)/16:0)  (cytosol)
   Genes: CylT024712-RA or CylT028751-RA
   Note: Reaction included by getModelFromHomology

420. Phospholipid: diacylglycerol acyltransferase (16:1(9Z)/20:4(5Z,8Z,11Z,14Z)/16:0)
   1,2-Diacyl-sn-glycerol(16:1(9Z)/20:4(5Z,8Z,11Z,14Z)) + Phosphatidylcholine(18:0/16:0) => 1-18:0-2-lysophosphatidylcholine + Triacylglycerol (16:1(9Z)/20:4(5Z,8Z,11Z,14Z)/16:0)  (cytosol)
   Genes: CylT024712-RA or CylT028751-RA
   Note: Reaction included by getModelFromHomology

421. Phospholipid: diacylglycerol acyltransferase (16:1(9Z)/20:4(5Z,8Z,11Z,14Z)/16:0)
   1,2-Diacyl-sn-glycerol(16:1(9Z)/20:4(5Z,8Z,11Z,14Z)) + Phosphatidylcholine(18:1(9Z)/16:0) => 1-18:1(9Z)-2-lysophosphatidylcholine + Triacylglycerol (16:1(9Z)/20:4(5Z,8Z,11Z,14Z)/16:0)  (cytosol)
   Genes: CylT024712-RA or CylT028751-RA
   Note: Reaction included by getModelFromHomology

422. Phospholipid: diacylglycerol acyltransferase (16:1(9Z)/20:4(5Z,8Z,11Z,14Z)/16:0)
   1,2-Diacyl-sn-glycerol(16:1(9Z)/20:4(5Z,8Z,11Z,14Z)) + Phosphatidylcholine(20:5(5Z,8Z,11Z,14Z,17Z)/16:0) => 1-20:5(5Z,8Z,11Z,14Z,17Z)-2-lysophosphatidylcholine + Triacylglycerol (16:1(9Z)/20:4(5Z,8Z,11Z,14Z)/16:0)  (cytosol)
   Genes: CylT024712-RA or CylT028751-RA
   Note: Reaction included by getModelFromHomology

423. Phospholipid: diacylglycerol acyltransferase (16:1(9Z)/20:4(5Z,8Z,11Z,14Z)/16:0)
   1,2-Diacyl-sn-glycerol(16:1(9Z)/20:4(5Z,8Z,11Z,14Z)) + Phosphatidylcholine(22:6(4Z,7Z,10Z,13Z,16Z,19Z)/16:0) => 1-22:6(4Z,7Z,10Z,13Z,16Z,19Z)-2-lysophosphatidylcholine + Triacylglycerol (16:1(9Z)/20:4(5Z,8Z,11Z,14Z)/16:0)  (cytosol)
   Genes: CylT024712-RA or CylT028751-RA
   Note: Reaction included by getModelFromHomology

424. Phospholipid: diacylglycerol acyltransferase (16:1(9Z)/20:4(5Z,8Z,11Z,14Z)/16:0)
   1,2-Diacyl-sn-glycerol(16:1(9Z)/20:4(5Z,8Z,11Z,14Z)) + Phosphatidylcholine(18:2(9Z,12Z)/16:0) => 1-18:2(9Z,12Z)-2-lysophosphatidylcholine + Triacylglycerol (16:1(9Z)/20:4(5Z,8Z,11Z,14Z)/16:0)  (cytosol)
   Genes: CylT024712-RA or CylT028751-RA
   Note: Reaction included by getModelFromHomology

425. Phospholipid: diacylglycerol acyltransferase (16:1(9Z)/20:4(5Z,8Z,11Z,14Z)/16:0)
   1,2-Diacyl-sn-glycerol(16:1(9Z)/20:4(5Z,8Z,11Z,14Z)) + Phosphatidylethanolamine(14:0/16:0) => 1-Acyl-sn-glycero-3-phosphoethanolamine (n-C14:0) + Triacylglycerol (16:1(9Z)/20:4(5Z,8Z,11Z,14Z)/16:0)  (cytosol)
   Genes: CylT024712-RA or CylT028751-RA
   Note: Reaction included by getModelFromHomology

426. Phospholipid: diacylglycerol acyltransferase (16:1(9Z)/20:4(5Z,8Z,11Z,14Z)/16:0)
   1,2-Diacyl-sn-glycerol(16:1(9Z)/20:4(5Z,8Z,11Z,14Z)) + Phosphatidylethanolamine (dihexadecanoyl, n-C16:0) => 1-Acyl-sn-glycero-3-phosphoethanolamine (n-C16:0) + Triacylglycerol (16:1(9Z)/20:4(5Z,8Z,11Z,14Z)/16:0)  (cytosol)
   Genes: CylT024712-RA or CylT028751-RA
   Note: Reaction included by getModelFromHomology

427. Phospholipid: diacylglycerol acyltransferase (16:1(9Z)/20:4(5Z,8Z,11Z,14Z)/16:0)
   1,2-Diacyl-sn-glycerol(16:1(9Z)/20:4(5Z,8Z,11Z,14Z)) + Phosphatidylethanolamine(16:1(9Z)/16:0) => 1-Acyl-sn-glycero-3-phosphoethanolamine (n-C16:1) + Triacylglycerol (16:1(9Z)/20:4(5Z,8Z,11Z,14Z)/16:0)  (cytosol)
   Genes: CylT024712-RA or CylT028751-RA
   Note: Reaction included by getModelFromHomology

428. Phospholipid: diacylglycerol acyltransferase (16:1(9Z)/20:4(5Z,8Z,11Z,14Z)/16:0)
   1,2-Diacyl-sn-glycerol(16:1(9Z)/20:4(5Z,8Z,11Z,14Z)) + Phosphatidylethanolamine(18:0/16:0) => 1-Acyl-sn-glycero-3-phosphoethanolamine (n-C18:0) + Triacylglycerol (16:1(9Z)/20:4(5Z,8Z,11Z,14Z)/16:0)  (cytosol)
   Genes: CylT024712-RA or CylT028751-RA
   Note: Reaction included by getModelFromHomology

429. Phospholipid: diacylglycerol acyltransferase (16:1(9Z)/20:4(5Z,8Z,11Z,14Z)/16:0)
   1,2-Diacyl-sn-glycerol(16:1(9Z)/20:4(5Z,8Z,11Z,14Z)) + Phosphatidylethanolamine(18:1(9Z)/16:0) => 1-Acyl-sn-glycero-3-phosphoethanolamine (n-C18:1) + Triacylglycerol (16:1(9Z)/20:4(5Z,8Z,11Z,14Z)/16:0)  (cytosol)
   Genes: CylT024712-RA or CylT028751-RA
   Note: Reaction included by getModelFromHomology

430. Phospholipid: diacylglycerol acyltransferase (16:1(9Z)/20:4(5Z,8Z,11Z,14Z)/16:0)
   1,2-Diacyl-sn-glycerol(16:1(9Z)/20:4(5Z,8Z,11Z,14Z)) + Phosphatidylethanolamine(20:5(5Z,8Z,11Z,14Z,17Z)/16:0) => 1-20:5(5Z,8Z,11Z,14Z,17Z)-2-lysophosphatidylethanolamine + Triacylglycerol (16:1(9Z)/20:4(5Z,8Z,11Z,14Z)/16:0)  (cytosol)
   Genes: CylT024712-RA or CylT028751-RA
   Note: Reaction included by getModelFromHomology

431. Phospholipid: diacylglycerol acyltransferase (16:1(9Z)/20:4(5Z,8Z,11Z,14Z)/16:0)
   1,2-Diacyl-sn-glycerol(16:1(9Z)/20:4(5Z,8Z,11Z,14Z)) + Phosphatidylethanolamine(22:6(4Z,7Z,10Z,13Z,16Z,19Z)/16:0) => 1-22:6(4Z,7Z,10Z,13Z,16Z,19Z)-2-lysophosphatidylethanolamine + Triacylglycerol (16:1(9Z)/20:4(5Z,8Z,11Z,14Z)/16:0)  (cytosol)
   Genes: CylT024712-RA or CylT028751-RA
   Note: Reaction included by getModelFromHomology

432. Phospholipid: diacylglycerol acyltransferase (16:1(9Z)/20:4(5Z,8Z,11Z,14Z)/16:0)
   1,2-Diacyl-sn-glycerol(16:1(9Z)/20:4(5Z,8Z,11Z,14Z)) + Phosphatidylethanolamine(18:2(9Z,12Z)/16:0) => 1-18:2(9Z,12Z)-2-lysophosphatidylethanolamine + Triacylglycerol (16:1(9Z)/20:4(5Z,8Z,11Z,14Z)/16:0)  (cytosol)
   Genes: CylT024712-RA or CylT028751-RA
   Note: Reaction included by getModelFromHomology

433. Phospholipid: diacylglycerol acyltransferase (16:1(9Z)/14:0/16:0)
   1,2-Diacyl-sn-glycerol(16:1(9Z)/14:0) + Phosphatidylcholine(14:0/16:0) => 1-14:0-2-lysophosphatidylcholine + Triacylglycerol (16:1(9Z)/14:0/16:0)  (cytosol)
   Genes: CylT024712-RA or CylT028751-RA
   Note: Reaction included by getModelFromHomology

434. Phospholipid: diacylglycerol acyltransferase (16:1(9Z)/14:0/16:0)
   1,2-Diacyl-sn-glycerol(16:1(9Z)/14:0) + Phosphatidylcholine(16:0/16:0) => 1-16:0-2-lysophosphatidylcholine + Triacylglycerol (16:1(9Z)/14:0/16:0)  (cytosol)
   Genes: CylT024712-RA or CylT028751-RA
   Note: Reaction included by getModelFromHomology

435. Phospholipid: diacylglycerol acyltransferase (16:1(9Z)/14:0/16:0)
   1,2-Diacyl-sn-glycerol(16:1(9Z)/14:0) + Phosphatidylcholine(16:1(9Z)/16:0) => 1-16:1(9Z)-2-lysophosphatidylcholine + Triacylglycerol (16:1(9Z)/14:0/16:0)  (cytosol)
   Genes: CylT024712-RA or CylT028751-RA
   Note: Reaction included by getModelFromHomology

436. Phospholipid: diacylglycerol acyltransferase (16:1(9Z)/14:0/16:0)
   1,2-Diacyl-sn-glycerol(16:1(9Z)/14:0) + Phosphatidylcholine(18:0/16:0) => 1-18:0-2-lysophosphatidylcholine + Triacylglycerol (16:1(9Z)/14:0/16:0)  (cytosol)
   Genes: CylT024712-RA or CylT028751-RA
   Note: Reaction included by getModelFromHomology

437. Phospholipid: diacylglycerol acyltransferase (16:1(9Z)/14:0/16:0)
   1,2-Diacyl-sn-glycerol(16:1(9Z)/14:0) + Phosphatidylcholine(18:1(9Z)/16:0) => 1-18:1(9Z)-2-lysophosphatidylcholine + Triacylglycerol (16:1(9Z)/14:0/16:0)  (cytosol)
   Genes: CylT024712-RA or CylT028751-RA
   Note: Reaction included by getModelFromHomology

438. Phospholipid: diacylglycerol acyltransferase (16:1(9Z)/14:0/16:0)
   1,2-Diacyl-sn-glycerol(16:1(9Z)/14:0) + Phosphatidylcholine(20:5(5Z,8Z,11Z,14Z,17Z)/16:0) => 1-20:5(5Z,8Z,11Z,14Z,17Z)-2-lysophosphatidylcholine + Triacylglycerol (16:1(9Z)/14:0/16:0)  (cytosol)
   Genes: CylT024712-RA or CylT028751-RA
   Note: Reaction included by getModelFromHomology

439. Phospholipid: diacylglycerol acyltransferase (16:1(9Z)/14:0/16:0)
   1,2-Diacyl-sn-glycerol(16:1(9Z)/14:0) + Phosphatidylcholine(22:6(4Z,7Z,10Z,13Z,16Z,19Z)/16:0) => 1-22:6(4Z,7Z,10Z,13Z,16Z,19Z)-2-lysophosphatidylcholine + Triacylglycerol (16:1(9Z)/14:0/16:0)  (cytosol)
   Genes: CylT024712-RA or CylT028751-RA
   Note: Reaction included by getModelFromHomology

440. Phospholipid: diacylglycerol acyltransferase (16:1(9Z)/14:0/16:0)
   1,2-Diacyl-sn-glycerol(16:1(9Z)/14:0) + Phosphatidylcholine(18:2(9Z,12Z)/16:0) => 1-18:2(9Z,12Z)-2-lysophosphatidylcholine + Triacylglycerol (16:1(9Z)/14:0/16:0)  (cytosol)
   Genes: CylT024712-RA or CylT028751-RA
   Note: Reaction included by getModelFromHomology

441. Phospholipid: diacylglycerol acyltransferase (16:1(9Z)/14:0/16:0)
   1,2-Diacyl-sn-glycerol(16:1(9Z)/14:0) + Phosphatidylethanolamine(14:0/16:0) => 1-Acyl-sn-glycero-3-phosphoethanolamine (n-C14:0) + Triacylglycerol (16:1(9Z)/14:0/16:0)  (cytosol)
   Genes: CylT024712-RA or CylT028751-RA
   Note: Reaction included by getModelFromHomology

442. Phospholipid: diacylglycerol acyltransferase (16:1(9Z)/14:0/16:0)
   1,2-Diacyl-sn-glycerol(16:1(9Z)/14:0) + Phosphatidylethanolamine (dihexadecanoyl, n-C16:0) => 1-Acyl-sn-glycero-3-phosphoethanolamine (n-C16:0) + Triacylglycerol (16:1(9Z)/14:0/16:0)  (cytosol)
   Genes: CylT024712-RA or CylT028751-RA
   Note: Reaction included by getModelFromHomology

443. Phospholipid: diacylglycerol acyltransferase (16:1(9Z)/14:0/16:0)
   1,2-Diacyl-sn-glycerol(16:1(9Z)/14:0) + Phosphatidylethanolamine(16:1(9Z)/16:0) => 1-Acyl-sn-glycero-3-phosphoethanolamine (n-C16:1) + Triacylglycerol (16:1(9Z)/14:0/16:0)  (cytosol)
   Genes: CylT024712-RA or CylT028751-RA
   Note: Reaction included by getModelFromHomology

444. Phospholipid: diacylglycerol acyltransferase (16:1(9Z)/14:0/16:0)
   1,2-Diacyl-sn-glycerol(16:1(9Z)/14:0) + Phosphatidylethanolamine(18:0/16:0) => 1-Acyl-sn-glycero-3-phosphoethanolamine (n-C18:0) + Triacylglycerol (16:1(9Z)/14:0/16:0)  (cytosol)
   Genes: CylT024712-RA or CylT028751-RA
   Note: Reaction included by getModelFromHomology

445. Phospholipid: diacylglycerol acyltransferase (16:1(9Z)/14:0/16:0)
   1,2-Diacyl-sn-glycerol(16:1(9Z)/14:0) + Phosphatidylethanolamine(18:1(9Z)/16:0) => 1-Acyl-sn-glycero-3-phosphoethanolamine (n-C18:1) + Triacylglycerol (16:1(9Z)/14:0/16:0)  (cytosol)
   Genes: CylT024712-RA or CylT028751-RA
   Note: Reaction included by getModelFromHomology

446. Phospholipid: diacylglycerol acyltransferase (16:1(9Z)/14:0/16:0)
   1,2-Diacyl-sn-glycerol(16:1(9Z)/14:0) + Phosphatidylethanolamine(20:5(5Z,8Z,11Z,14Z,17Z)/16:0) => 1-20:5(5Z,8Z,11Z,14Z,17Z)-2-lysophosphatidylethanolamine + Triacylglycerol (16:1(9Z)/14:0/16:0)  (cytosol)
   Genes: CylT024712-RA or CylT028751-RA
   Note: Reaction included by getModelFromHomology

447. Phospholipid: diacylglycerol acyltransferase (16:1(9Z)/14:0/16:0)
   1,2-Diacyl-sn-glycerol(16:1(9Z)/14:0) + Phosphatidylethanolamine(22:6(4Z,7Z,10Z,13Z,16Z,19Z)/16:0) => 1-22:6(4Z,7Z,10Z,13Z,16Z,19Z)-2-lysophosphatidylethanolamine + Triacylglycerol (16:1(9Z)/14:0/16:0)  (cytosol)
   Genes: CylT024712-RA or CylT028751-RA
   Note: Reaction included by getModelFromHomology

Subsystem: Triacylglycerol biosynthesis